One subsystem of Skeletal Muscle ['T3(81360)'] (ACabbia/tissueModels-distance), a genome-scale metabolic model of an organism or community that the file does not name: 626 reactions and 152 genes (part 1 of 4).
The model file names no subsystems; reactions are grouped by the subsystem or pathway that their identifiers have in BiGG, VMH, KEGG or MetaCyc, so a group may be only a fragment of its pathway.

reaction | equation | compartment | EC | gene rule | PMID
Hydrolysis of glycylsarcosine for uptake | Glycylsarcosine + water <-> glycine + sarcosine | cytoplasm | - | HGNC:2073 | -
Y+LAT2 Utilized transport | L-alanine [extracellular space] + glycine [cytoplasm] + sodium(1+) [extracellular space] -> L-alanine [cytoplasm] + glycine [extracellular space] + sodium(1+) [cytoplasm] | several | - | HGNC:11064 | -
L-alanine/L-cysteine Na-dependent exchange (Cys-L in) | L-alanine [cytoplasm] + L-cysteine [extracellular space] + sodium(1+) [extracellular space] -> L-alanine [extracellular space] + L-cysteine [cytoplasm] + sodium(1+) [cytoplasm] | several | - | HGNC:10942 or HGNC:10943 | -
L-alanine/L-cysteine Na-dependent exchange (Ala-L in) | L-alanine [extracellular space] + L-cysteine [cytoplasm] + sodium(1+) [extracellular space] -> L-alanine [cytoplasm] + L-cysteine [extracellular space] + sodium(1+) [cytoplasm] | several | - | HGNC:10942 or HGNC:10943 | -
L-alanine/L-serine Na-dependent exchange (Ser-L in) | L-alanine [cytoplasm] + sodium(1+) [extracellular space] + L-serine [extracellular space] -> L-alanine [extracellular space] + sodium(1+) [cytoplasm] + L-serine [cytoplasm] | several | - | HGNC:10942 or HGNC:10943 | -
L-alanine/L-serine Na-dependent exchange (Ala-L in) | L-alanine [extracellular space] + sodium(1+) [extracellular space] + L-serine [cytoplasm] -> L-alanine [cytoplasm] + sodium(1+) [cytoplasm] + L-serine [extracellular space] | several | - | HGNC:10942 or HGNC:10943 | -
L-alanine/L-threonine Na-dependent exchange (Thr-L in) | L-alanine [cytoplasm] + sodium(1+) [extracellular space] + L-threonine [extracellular space] -> L-alanine [extracellular space] + sodium(1+) [cytoplasm] + L-threonine [cytoplasm] | several | - | HGNC:10942 or HGNC:10943 | -
Alanine-Sodium symporter | L-alanine [extracellular space] + sodium(1+) [extracellular space] -> L-alanine [cytoplasm] + sodium(1+) [cytoplasm] | several | - | HGNC:11047 or HGNC:11057 or HGNC:11060 or HGNC:11061 or HGNC:13447 or HGNC:13448 or (HGNC:13557 and HGNC:27960) or HGNC:14679 or (HGNC:27960 and HGNC:29437) | -
Y+LAT2 Utilized transport | L-alanine [cytoplasm] + glycine [extracellular space] + sodium(1+) [extracellular space] -> L-alanine [extracellular space] + glycine [cytoplasm] + sodium(1+) [cytoplasm] | several | - | HGNC:11064 | -
L-alanine/L-threonine Na-dependent exchange (Ala-L in) | L-alanine [extracellular space] + sodium(1+) [extracellular space] + L-threonine [cytoplasm] -> L-alanine [cytoplasm] + sodium(1+) [cytoplasm] + L-threonine [extracellular space] | several | - | HGNC:10942 or HGNC:10943 | -
Y+LAT2 Utilized transport | L-alanine [cytoplasm] + L-methionine [extracellular space] + sodium(1+) [extracellular space] -> L-alanine [extracellular space] + L-methionine [cytoplasm] + sodium(1+) [cytoplasm] | several | - | HGNC:11064 | -
Y+LAT2 Utilized transport | L-alanine [extracellular space] + L-methionine [cytoplasm] + sodium(1+) [extracellular space] -> L-alanine [cytoplasm] + L-methionine [extracellular space] + sodium(1+) [cytoplasm] | several | - | HGNC:11064 | -
Y+LAT2 Utilized transport | L-alanine [cytoplasm] + sodium(1+) [extracellular space] + L-tryptophan [extracellular space] -> L-alanine [extracellular space] + sodium(1+) [cytoplasm] + L-tryptophan [cytoplasm] | several | - | HGNC:11064 | -
Y+LAT2 Utilized transport | L-alanine [extracellular space] + sodium(1+) [extracellular space] + L-tryptophan [cytoplasm] -> L-alanine [cytoplasm] + sodium(1+) [cytoplasm] + L-tryptophan [extracellular space] | several | - | HGNC:11064 | -
Y+LAT2 Utilized transport | L-alanine [cytoplasm] + sodium(1+) [extracellular space] + L-phenylalanine [extracellular space] -> L-alanine [extracellular space] + sodium(1+) [cytoplasm] + L-phenylalanine [cytoplasm] | several | - | HGNC:11064 | -
Y+LAT2 Utilized transport | L-alanine [extracellular space] + sodium(1+) [extracellular space] + L-phenylalanine [cytoplasm] -> L-alanine [cytoplasm] + sodium(1+) [cytoplasm] + L-phenylalanine [extracellular space] | several | - | HGNC:11064 | -
Y+LAT2 Utilized transport | L-alanine [cytoplasm] + sodium(1+) [extracellular space] + L-tyrosine [extracellular space] -> L-alanine [extracellular space] + sodium(1+) [cytoplasm] + L-tyrosine [cytoplasm] | several | - | HGNC:11064 | -
Y+LAT2 Utilized transport | L-alanine [extracellular space] + sodium(1+) [extracellular space] + L-tyrosine [cytoplasm] -> L-alanine [cytoplasm] + sodium(1+) [cytoplasm] + L-tyrosine [extracellular space] | several | - | HGNC:11064 | -
Y+LAT2 Utilized transport | L-alanine [cytoplasm] + L-leucine [extracellular space] + sodium(1+) [extracellular space] -> L-alanine [extracellular space] + L-leucine [cytoplasm] + sodium(1+) [cytoplasm] | several | - | HGNC:11064 | -
Y+LAT2 Utilized transport | L-alanine [extracellular space] + L-leucine [cytoplasm] + sodium(1+) [extracellular space] -> L-alanine [cytoplasm] + L-leucine [extracellular space] + sodium(1+) [cytoplasm] | several | - | HGNC:11064 | -
Y+LAT2 Utilized transport | L-alanine [cytoplasm] + sodium(1+) [extracellular space] + L-proline [extracellular space] -> L-alanine [extracellular space] + sodium(1+) [cytoplasm] + L-proline [cytoplasm] | several | - | HGNC:11064 | -
Y+LAT2 Utilized transport | L-alanine [extracellular space] + sodium(1+) [extracellular space] + L-proline [cytoplasm] -> L-alanine [cytoplasm] + sodium(1+) [cytoplasm] + L-proline [extracellular space] | several | - | HGNC:11064 | -
Y+LAT2 Utilized transport | L-alanine [cytoplasm] + sodium(1+) [extracellular space] + L-valine [extracellular space] -> L-alanine [extracellular space] + sodium(1+) [cytoplasm] + L-valine [cytoplasm] | several | - | HGNC:11064 | -
Y+LAT2 Utilized transport | L-alanine [extracellular space] + sodium(1+) [extracellular space] + L-valine [cytoplasm] -> L-alanine [cytoplasm] + sodium(1+) [cytoplasm] + L-valine [extracellular space] | several | - | HGNC:11064 | -
Y+LAT2 Utilized transport | L-alanine [cytoplasm] + L-homoserine [extracellular space] + sodium(1+) [extracellular space] -> L-alanine [extracellular space] + L-homoserine [cytoplasm] + sodium(1+) [cytoplasm] | several | - | HGNC:11064 | -
Y+LAT2 Utilized transport | L-alanine [extracellular space] + L-homoserine [cytoplasm] + sodium(1+) [extracellular space] -> L-alanine [cytoplasm] + L-homoserine [extracellular space] + sodium(1+) [cytoplasm] | several | - | HGNC:11064 | -
Y+LAT2 Utilized transport | L-alanine [cytoplasm] + L-isoleucine [extracellular space] + sodium(1+) [extracellular space] -> L-alanine [extracellular space] + L-isoleucine [cytoplasm] + sodium(1+) [cytoplasm] | several | - | HGNC:11064 | -
Y+LAT2 Utilized transport | L-alanine [extracellular space] + L-isoleucine [cytoplasm] + sodium(1+) [extracellular space] -> L-alanine [cytoplasm] + L-isoleucine [extracellular space] + sodium(1+) [cytoplasm] | several | - | HGNC:11064 | -
Y+LAT2 Utilized transport | glycine [cytoplasm] + L-isoleucine [extracellular space] + sodium(1+) [extracellular space] -> glycine [extracellular space] + L-isoleucine [cytoplasm] + sodium(1+) [cytoplasm] | several | - | HGNC:11064 | -
glycine transport via sodium symport | glycine [extracellular space] + sodium(1+) [extracellular space] -> glycine [cytoplasm] + sodium(1+) [cytoplasm] | several | - | HGNC:11047 or HGNC:13447 or HGNC:13448 or (HGNC:13557 and HGNC:27960) or HGNC:14679 or (HGNC:27960 and HGNC:29437) | -
Y+LAT2 Utilized transport | L-glutamine [extracellular space] + glycine [cytoplasm] + sodium(1+) [extracellular space] -> L-glutamine [cytoplasm] + glycine [extracellular space] + sodium(1+) [cytoplasm] | several | - | HGNC:11064 | -
Y+LAT2 Utilized transport | L-glutamine [cytoplasm] + glycine [extracellular space] + sodium(1+) [extracellular space] -> L-glutamine [extracellular space] + glycine [cytoplasm] + sodium(1+) [cytoplasm] | several | - | HGNC:11064 | -
L-glutamine reversible transport via sodium symport | L-glutamine [extracellular space] + sodium(1+) [extracellular space] -> L-glutamine [cytoplasm] + sodium(1+) [cytoplasm] | several | - | HGNC:11047 or HGNC:13447 or HGNC:13448 or (HGNC:13557 and HGNC:27960) or HGNC:14679 or (HGNC:27960 and HGNC:29437) | -
Y+LAT2 Utilized transport | L-glutamine [cytoplasm] + L-methionine [extracellular space] + sodium(1+) [extracellular space] -> L-glutamine [extracellular space] + L-methionine [cytoplasm] + sodium(1+) [cytoplasm] | several | - | HGNC:11064 | -
Y+LAT2 Utilized transport | L-glutamine [extracellular space] + L-methionine [cytoplasm] + sodium(1+) [extracellular space] -> L-glutamine [cytoplasm] + L-methionine [extracellular space] + sodium(1+) [cytoplasm] | several | - | HGNC:11064 | -
Y+LAT2 Utilized transport | L-glutamine [cytoplasm] + sodium(1+) [extracellular space] + L-tryptophan [extracellular space] -> L-glutamine [extracellular space] + sodium(1+) [cytoplasm] + L-tryptophan [cytoplasm] | several | - | HGNC:11064 | -
Y+LAT2 Utilized transport | L-glutamine [extracellular space] + sodium(1+) [extracellular space] + L-tryptophan [cytoplasm] -> L-glutamine [cytoplasm] + sodium(1+) [cytoplasm] + L-tryptophan [extracellular space] | several | - | HGNC:11064 | -
Y+LAT2 Utilized transport | L-glutamine [cytoplasm] + sodium(1+) [extracellular space] + L-phenylalanine [extracellular space] -> L-glutamine [extracellular space] + sodium(1+) [cytoplasm] + L-phenylalanine [cytoplasm] | several | - | HGNC:11064 | -
Y+LAT2 Utilized transport | L-glutamine [extracellular space] + sodium(1+) [extracellular space] + L-phenylalanine [cytoplasm] -> L-glutamine [cytoplasm] + sodium(1+) [cytoplasm] + L-phenylalanine [extracellular space] | several | - | HGNC:11064 | -
Y+LAT2 Utilized transport | L-glutamine [cytoplasm] + sodium(1+) [extracellular space] + L-tyrosine [extracellular space] -> L-glutamine [extracellular space] + sodium(1+) [cytoplasm] + L-tyrosine [cytoplasm] | several | - | HGNC:11064 | -
Y+LAT2 Utilized transport | L-glutamine [extracellular space] + sodium(1+) [extracellular space] + L-tyrosine [cytoplasm] -> L-glutamine [cytoplasm] + sodium(1+) [cytoplasm] + L-tyrosine [extracellular space] | several | - | HGNC:11064 | -
Y+LAT2 Utilized transport | L-glutamine [cytoplasm] + L-leucine [extracellular space] + sodium(1+) [extracellular space] -> L-glutamine [extracellular space] + L-leucine [cytoplasm] + sodium(1+) [cytoplasm] | several | - | HGNC:11064 | -
Y+LAT2 Utilized transport | L-glutamine [extracellular space] + L-leucine [cytoplasm] + sodium(1+) [extracellular space] -> L-glutamine [cytoplasm] + L-leucine [extracellular space] + sodium(1+) [cytoplasm] | several | - | HGNC:11064 | -
Y+LAT2 Utilized transport | L-glutamine [cytoplasm] + sodium(1+) [extracellular space] + L-proline [extracellular space] -> L-glutamine [extracellular space] + sodium(1+) [cytoplasm] + L-proline [cytoplasm] | several | - | HGNC:11064 | -
Y+LAT2 Utilized transport | L-glutamine [extracellular space] + sodium(1+) [extracellular space] + L-proline [cytoplasm] -> L-glutamine [cytoplasm] + sodium(1+) [cytoplasm] + L-proline [extracellular space] | several | - | HGNC:11064 | -
Y+LAT2 Utilized transport | L-glutamine [cytoplasm] + sodium(1+) [extracellular space] + L-valine [extracellular space] -> L-glutamine [extracellular space] + sodium(1+) [cytoplasm] + L-valine [cytoplasm] | several | - | HGNC:11064 | -
Y+LAT2 Utilized transport | L-glutamine [extracellular space] + sodium(1+) [extracellular space] + L-valine [cytoplasm] -> L-glutamine [cytoplasm] + sodium(1+) [cytoplasm] + L-valine [extracellular space] | several | - | HGNC:11064 | -
Y+LAT2 Utilized transport | L-glutamine [cytoplasm] + L-homoserine [extracellular space] + sodium(1+) [extracellular space] -> L-glutamine [extracellular space] + L-homoserine [cytoplasm] + sodium(1+) [cytoplasm] | several | - | HGNC:11064 | -
Y+LAT2 Utilized transport | L-glutamine [extracellular space] + L-homoserine [cytoplasm] + sodium(1+) [extracellular space] -> L-glutamine [cytoplasm] + L-homoserine [extracellular space] + sodium(1+) [cytoplasm] | several | - | HGNC:11064 | -
Y+LAT2 Utilized transport | L-glutamine [cytoplasm] + L-isoleucine [extracellular space] + sodium(1+) [extracellular space] -> L-glutamine [extracellular space] + L-isoleucine [cytoplasm] + sodium(1+) [cytoplasm] | several | - | HGNC:11064 | -
Y+LAT2 Utilized transport | L-glutamine [extracellular space] + L-isoleucine [cytoplasm] + sodium(1+) [extracellular space] -> L-glutamine [cytoplasm] + L-isoleucine [extracellular space] + sodium(1+) [cytoplasm] | several | - | HGNC:11064 | -
Y+LAT2 Utilized transport | L-isoleucine [extracellular space] + sodium(1+) [extracellular space] + L-serine [cytoplasm] -> L-isoleucine [cytoplasm] + sodium(1+) [cytoplasm] + L-serine [extracellular space] | several | - | HGNC:11064 | -
Y+LAT2 Utilized transport | glycine [extracellular space] + L-isoleucine [cytoplasm] + sodium(1+) [extracellular space] -> glycine [cytoplasm] + L-isoleucine [extracellular space] + sodium(1+) [cytoplasm] | several | - | HGNC:11064 | -
Y+LAT2 Utilized transport | glycine [cytoplasm] + sodium(1+) [extracellular space] + L-serine [extracellular space] -> glycine [extracellular space] + sodium(1+) [cytoplasm] + L-serine [cytoplasm] | several | - | HGNC:11064 | -
Y+LAT2 Utilized transport | glycine [extracellular space] + sodium(1+) [extracellular space] + L-serine [cytoplasm] -> glycine [cytoplasm] + sodium(1+) [cytoplasm] + L-serine [extracellular space] | several | - | HGNC:11064 | -
Y+LAT2 Utilized transport | glycine [cytoplasm] + L-methionine [extracellular space] + sodium(1+) [extracellular space] -> glycine [extracellular space] + L-methionine [cytoplasm] + sodium(1+) [cytoplasm] | several | - | HGNC:11064 | -
Y+LAT2 Utilized transport | glycine [extracellular space] + L-methionine [cytoplasm] + sodium(1+) [extracellular space] -> glycine [cytoplasm] + L-methionine [extracellular space] + sodium(1+) [cytoplasm] | several | - | HGNC:11064 | -
Y+LAT2 Utilized transport | glycine [cytoplasm] + sodium(1+) [extracellular space] + L-tryptophan [extracellular space] -> glycine [extracellular space] + sodium(1+) [cytoplasm] + L-tryptophan [cytoplasm] | several | - | HGNC:11064 | -
Y+LAT2 Utilized transport | glycine [extracellular space] + sodium(1+) [extracellular space] + L-tryptophan [cytoplasm] -> glycine [cytoplasm] + sodium(1+) [cytoplasm] + L-tryptophan [extracellular space] | several | - | HGNC:11064 | -
Y+LAT2 Utilized transport | glycine [cytoplasm] + sodium(1+) [extracellular space] + L-phenylalanine [extracellular space] -> glycine [extracellular space] + sodium(1+) [cytoplasm] + L-phenylalanine [cytoplasm] | several | - | HGNC:11064 | -
Y+LAT2 Utilized transport | glycine [extracellular space] + sodium(1+) [extracellular space] + L-phenylalanine [cytoplasm] -> glycine [cytoplasm] + sodium(1+) [cytoplasm] + L-phenylalanine [extracellular space] | several | - | HGNC:11064 | -
Y+LAT2 Utilized transport | glycine [cytoplasm] + sodium(1+) [extracellular space] + L-tyrosine [extracellular space] -> glycine [extracellular space] + sodium(1+) [cytoplasm] + L-tyrosine [cytoplasm] | several | - | HGNC:11064 | -
Y+LAT2 Utilized transport | glycine [extracellular space] + sodium(1+) [extracellular space] + L-tyrosine [cytoplasm] -> glycine [cytoplasm] + sodium(1+) [cytoplasm] + L-tyrosine [extracellular space] | several | - | HGNC:11064 | -
Y+LAT2 Utilized transport | L-cysteine [extracellular space] + glycine [cytoplasm] + sodium(1+) [extracellular space] -> L-cysteine [cytoplasm] + glycine [extracellular space] + sodium(1+) [cytoplasm] | several | - | HGNC:11064 | -
L-serine/L-cysteine Na-dependent exchange (Ser-L in) | L-cysteine [cytoplasm] + sodium(1+) [extracellular space] + L-serine [extracellular space] -> L-cysteine [extracellular space] + sodium(1+) [cytoplasm] + L-serine [cytoplasm] | several | - | HGNC:10942 or HGNC:10943 | -
L-serine/L-cysteine Na-dependent exchange (Cys-L in) | L-cysteine [extracellular space] + sodium(1+) [extracellular space] + L-serine [cytoplasm] -> L-cysteine [cytoplasm] + sodium(1+) [cytoplasm] + L-serine [extracellular space] | several | - | HGNC:10942 or HGNC:10943 | -
L-cysteine/L-threonine Na-dependent exchange (Thr-L in) | L-cysteine [cytoplasm] + sodium(1+) [extracellular space] + L-threonine [extracellular space] -> L-cysteine [extracellular space] + sodium(1+) [cytoplasm] + L-threonine [cytoplasm] | several | - | HGNC:10942 or HGNC:10943 | -
L-cysteine/L-threonine Na-dependent exchange (Cys-L in) | L-cysteine [extracellular space] + sodium(1+) [extracellular space] + L-threonine [cytoplasm] -> L-cysteine [cytoplasm] + sodium(1+) [cytoplasm] + L-threonine [extracellular space] | several | - | HGNC:10942 or HGNC:10943 | -
Y+LAT2 Utilized transport | L-cysteine [cytoplasm] + glycine [extracellular space] + sodium(1+) [extracellular space] -> L-cysteine [extracellular space] + glycine [cytoplasm] + sodium(1+) [cytoplasm] | several | - | HGNC:11064 | -
Y+LAT2 Utilized transport | L-cysteine [extracellular space] + L-methionine [cytoplasm] + sodium(1+) [extracellular space] -> L-cysteine [cytoplasm] + L-methionine [extracellular space] + sodium(1+) [cytoplasm] | several | - | HGNC:11064 | -
Y+LAT2 Utilized transport | L-cysteine [cytoplasm] + L-methionine [extracellular space] + sodium(1+) [extracellular space] -> L-cysteine [extracellular space] + L-methionine [cytoplasm] + sodium(1+) [cytoplasm] | several | - | HGNC:11064 | -
Y+LAT2 Utilized transport | L-cysteine [extracellular space] + sodium(1+) [extracellular space] + L-tryptophan [cytoplasm] -> L-cysteine [cytoplasm] + sodium(1+) [cytoplasm] + L-tryptophan [extracellular space] | several | - | HGNC:11064 | -
Y+LAT2 Utilized transport | L-cysteine [cytoplasm] + sodium(1+) [extracellular space] + L-tryptophan [extracellular space] -> L-cysteine [extracellular space] + sodium(1+) [cytoplasm] + L-tryptophan [cytoplasm] | several | - | HGNC:11064 | -
Y+LAT2 Utilized transport | L-cysteine [extracellular space] + sodium(1+) [extracellular space] + L-phenylalanine [cytoplasm] -> L-cysteine [cytoplasm] + sodium(1+) [cytoplasm] + L-phenylalanine [extracellular space] | several | - | HGNC:11064 | -
Y+LAT2 Utilized transport | L-cysteine [cytoplasm] + sodium(1+) [extracellular space] + L-phenylalanine [extracellular space] -> L-cysteine [extracellular space] + sodium(1+) [cytoplasm] + L-phenylalanine [cytoplasm] | several | - | HGNC:11064 | -
Y+LAT2 Utilized transport | L-cysteine [extracellular space] + sodium(1+) [extracellular space] + L-tyrosine [cytoplasm] -> L-cysteine [cytoplasm] + sodium(1+) [cytoplasm] + L-tyrosine [extracellular space] | several | - | HGNC:11064 | -
Y+LAT2 Utilized transport | L-cysteine [cytoplasm] + sodium(1+) [extracellular space] + L-tyrosine [extracellular space] -> L-cysteine [extracellular space] + sodium(1+) [cytoplasm] + L-tyrosine [cytoplasm] | several | - | HGNC:11064 | -
Y+LAT2 Utilized transport | L-cysteine [extracellular space] + L-leucine [cytoplasm] + sodium(1+) [extracellular space] -> L-cysteine [cytoplasm] + L-leucine [extracellular space] + sodium(1+) [cytoplasm] | several | - | HGNC:11064 | -
Y+LAT2 Utilized transport | L-cysteine [cytoplasm] + L-leucine [extracellular space] + sodium(1+) [extracellular space] -> L-cysteine [extracellular space] + L-leucine [cytoplasm] + sodium(1+) [cytoplasm] | several | - | HGNC:11064 | -
Y+LAT2 Utilized transport | L-cysteine [extracellular space] + sodium(1+) [extracellular space] + L-proline [cytoplasm] -> L-cysteine [cytoplasm] + sodium(1+) [cytoplasm] + L-proline [extracellular space] | several | - | HGNC:11064 | -
Y+LAT2 Utilized transport | L-cysteine [cytoplasm] + sodium(1+) [extracellular space] + L-proline [extracellular space] -> L-cysteine [extracellular space] + sodium(1+) [cytoplasm] + L-proline [cytoplasm] | several | - | HGNC:11064 | -
Y+LAT2 Utilized transport | L-cysteine [extracellular space] + sodium(1+) [extracellular space] + L-valine [cytoplasm] -> L-cysteine [cytoplasm] + sodium(1+) [cytoplasm] + L-valine [extracellular space] | several | - | HGNC:11064 | -
Y+LAT2 Utilized transport | L-cysteine [cytoplasm] + sodium(1+) [extracellular space] + L-valine [extracellular space] -> L-cysteine [extracellular space] + sodium(1+) [cytoplasm] + L-valine [cytoplasm] | several | - | HGNC:11064 | -
Y+LAT2 Utilized transport | L-cysteine [extracellular space] + L-homoserine [cytoplasm] + sodium(1+) [extracellular space] -> L-cysteine [cytoplasm] + L-homoserine [extracellular space] + sodium(1+) [cytoplasm] | several | - | HGNC:11064 | -
Y+LAT2 Utilized transport | L-cysteine [cytoplasm] + L-homoserine [extracellular space] + sodium(1+) [extracellular space] -> L-cysteine [extracellular space] + L-homoserine [cytoplasm] + sodium(1+) [cytoplasm] | several | - | HGNC:11064 | -
Y+LAT2 Utilized transport | L-cysteine [extracellular space] + L-isoleucine [cytoplasm] + sodium(1+) [extracellular space] -> L-cysteine [cytoplasm] + L-isoleucine [extracellular space] + sodium(1+) [cytoplasm] | several | - | HGNC:11064 | -
Y+LAT2 Utilized transport | L-cysteine [cytoplasm] + L-isoleucine [extracellular space] + sodium(1+) [extracellular space] -> L-cysteine [extracellular space] + L-isoleucine [cytoplasm] + sodium(1+) [cytoplasm] | several | - | HGNC:11064 | -
Y+LAT2 Utilized transport | L-cysteine [extracellular space] + L-lysinium(1+) [cytoplasm] + sodium(1+) [extracellular space] -> L-cysteine [cytoplasm] + L-lysinium(1+) [extracellular space] + sodium(1+) [cytoplasm] | several | - | HGNC:11064 | -
L-lysine transport in via sodium symport | L-lysinium(1+) [extracellular space] + sodium(1+) [extracellular space] -> L-lysinium(1+) [cytoplasm] + sodium(1+) [cytoplasm] | several | - | HGNC:10969 or HGNC:11047 | -
Y+LAT2 Utilized transport | L-lysinium(1+) [extracellular space] + ornithine [cytoplasm] <-> L-lysinium(1+) [cytoplasm] + ornithine [extracellular space] | several | - | HGNC:11064 | -
Y+LAT2 Utilized transport | L-histidine [cytoplasm] + L-lysinium(1+) [extracellular space] <-> L-histidine [extracellular space] + L-lysinium(1+) [cytoplasm] | several | - | HGNC:11064 | -
L-histidine transport in via sodium symport | L-histidine [extracellular space] + sodium(1+) [extracellular space] -> L-histidine [cytoplasm] + sodium(1+) [cytoplasm] | several | - | HGNC:11047 or HGNC:13448 | -
Y+LAT2 Utilized transport | L-argininium(1+) [extracellular space] + L-histidine [cytoplasm] <-> L-argininium(1+) [cytoplasm] + L-histidine [extracellular space] | several | - | HGNC:11064 | -
Y+LAT2 Utilized transport | L-argininium(1+) [extracellular space] + ornithine [cytoplasm] <-> L-argininium(1+) [cytoplasm] + ornithine [extracellular space] | several | - | HGNC:11064 | -
Y+LAT2 Utilized transport | L-argininium(1+) [extracellular space] + L-citrulline [cytoplasm] <-> L-argininium(1+) [cytoplasm] + L-citrulline [extracellular space] | several | - | HGNC:11064 | -
Y+LAT2 Utilized transport | L-argininium(1+) [cytoplasm] + glycine [extracellular space] + sodium(1+) [extracellular space] -> L-argininium(1+) [extracellular space] + glycine [cytoplasm] + sodium(1+) [cytoplasm] | several | - | HGNC:11064 | -
Y+LAT2 Utilized transport | glycine [cytoplasm] + L-leucine [extracellular space] + sodium(1+) [extracellular space] -> glycine [extracellular space] + L-leucine [cytoplasm] + sodium(1+) [cytoplasm] | several | - | HGNC:11064 | -
Y+LAT2 Utilized transport | glycine [extracellular space] + L-leucine [cytoplasm] + sodium(1+) [extracellular space] -> glycine [cytoplasm] + L-leucine [extracellular space] + sodium(1+) [cytoplasm] | several | - | HGNC:11064 | -
Y+LAT2 Utilized transport | glycine [cytoplasm] + sodium(1+) [extracellular space] + L-proline [extracellular space] -> glycine [extracellular space] + sodium(1+) [cytoplasm] + L-proline [cytoplasm] | several | - | HGNC:11064 | -
Y+LAT2 Utilized transport | glycine [extracellular space] + sodium(1+) [extracellular space] + L-proline [cytoplasm] -> glycine [cytoplasm] + sodium(1+) [cytoplasm] + L-proline [extracellular space] | several | - | HGNC:11064 | -
Y+LAT2 Utilized transport | L-asparagine [extracellular space] + glycine [cytoplasm] + sodium(1+) [extracellular space] -> L-asparagine [cytoplasm] + glycine [extracellular space] + sodium(1+) [cytoplasm] | several | - | HGNC:11064 | -
Y+LAT2 Utilized transport | L-asparagine [cytoplasm] + glycine [extracellular space] + sodium(1+) [extracellular space] -> L-asparagine [extracellular space] + glycine [cytoplasm] + sodium(1+) [cytoplasm] | several | - | HGNC:11064 | -
L-asparagine transport in via sodium symport | L-asparagine [extracellular space] + sodium(1+) [extracellular space] -> L-asparagine [cytoplasm] + sodium(1+) [cytoplasm] | several | - | HGNC:11047 or HGNC:13447 or HGNC:13448 or (HGNC:13557 and HGNC:27960) or HGNC:14679 or (HGNC:27960 and HGNC:29437) | -
Y+LAT2 Utilized transport | L-asparagine [cytoplasm] + L-methionine [extracellular space] + sodium(1+) [extracellular space] -> L-asparagine [extracellular space] + L-methionine [cytoplasm] + sodium(1+) [cytoplasm] | several | - | HGNC:11064 | -
Y+LAT2 Utilized transport | L-asparagine [extracellular space] + L-methionine [cytoplasm] + sodium(1+) [extracellular space] -> L-asparagine [cytoplasm] + L-methionine [extracellular space] + sodium(1+) [cytoplasm] | several | - | HGNC:11064 | -
Y+LAT2 Utilized transport | L-asparagine [cytoplasm] + sodium(1+) [extracellular space] + L-tryptophan [extracellular space] -> L-asparagine [extracellular space] + sodium(1+) [cytoplasm] + L-tryptophan [cytoplasm] | several | - | HGNC:11064 | -
Y+LAT2 Utilized transport | L-asparagine [extracellular space] + sodium(1+) [extracellular space] + L-tryptophan [cytoplasm] -> L-asparagine [cytoplasm] + sodium(1+) [cytoplasm] + L-tryptophan [extracellular space] | several | - | HGNC:11064 | -
Y+LAT2 Utilized transport | L-asparagine [cytoplasm] + sodium(1+) [extracellular space] + L-phenylalanine [extracellular space] -> L-asparagine [extracellular space] + sodium(1+) [cytoplasm] + L-phenylalanine [cytoplasm] | several | - | HGNC:11064 | -
Y+LAT2 Utilized transport | L-asparagine [extracellular space] + sodium(1+) [extracellular space] + L-phenylalanine [cytoplasm] -> L-asparagine [cytoplasm] + sodium(1+) [cytoplasm] + L-phenylalanine [extracellular space] | several | - | HGNC:11064 | -
Y+LAT2 Utilized transport | L-asparagine [cytoplasm] + sodium(1+) [extracellular space] + L-tyrosine [extracellular space] -> L-asparagine [extracellular space] + sodium(1+) [cytoplasm] + L-tyrosine [cytoplasm] | several | - | HGNC:11064 | -
Y+LAT2 Utilized transport | L-asparagine [extracellular space] + sodium(1+) [extracellular space] + L-tyrosine [cytoplasm] -> L-asparagine [cytoplasm] + sodium(1+) [cytoplasm] + L-tyrosine [extracellular space] | several | - | HGNC:11064 | -
Y+LAT2 Utilized transport | L-asparagine [cytoplasm] + L-leucine [extracellular space] + sodium(1+) [extracellular space] -> L-asparagine [extracellular space] + L-leucine [cytoplasm] + sodium(1+) [cytoplasm] | several | - | HGNC:11064 | -
Y+LAT2 Utilized transport | L-asparagine [extracellular space] + L-leucine [cytoplasm] + sodium(1+) [extracellular space] -> L-asparagine [cytoplasm] + L-leucine [extracellular space] + sodium(1+) [cytoplasm] | several | - | HGNC:11064 | -
Y+LAT2 Utilized transport | L-asparagine [cytoplasm] + sodium(1+) [extracellular space] + L-proline [extracellular space] -> L-asparagine [extracellular space] + sodium(1+) [cytoplasm] + L-proline [cytoplasm] | several | - | HGNC:11064 | -
Y+LAT2 Utilized transport | L-asparagine [extracellular space] + sodium(1+) [extracellular space] + L-proline [cytoplasm] -> L-asparagine [cytoplasm] + sodium(1+) [cytoplasm] + L-proline [extracellular space] | several | - | HGNC:11064 | -
Y+LAT2 Utilized transport | L-asparagine [cytoplasm] + sodium(1+) [extracellular space] + L-valine [extracellular space] -> L-asparagine [extracellular space] + sodium(1+) [cytoplasm] + L-valine [cytoplasm] | several | - | HGNC:11064 | -
Y+LAT2 Utilized transport | L-asparagine [extracellular space] + sodium(1+) [extracellular space] + L-valine [cytoplasm] -> L-asparagine [cytoplasm] + sodium(1+) [cytoplasm] + L-valine [extracellular space] | several | - | HGNC:11064 | -
Y+LAT2 Utilized transport | L-asparagine [cytoplasm] + L-homoserine [extracellular space] + sodium(1+) [extracellular space] -> L-asparagine [extracellular space] + L-homoserine [cytoplasm] + sodium(1+) [cytoplasm] | several | - | HGNC:11064 | -
Y+LAT2 Utilized transport | L-asparagine [extracellular space] + L-homoserine [cytoplasm] + sodium(1+) [extracellular space] -> L-asparagine [cytoplasm] + L-homoserine [extracellular space] + sodium(1+) [cytoplasm] | several | - | HGNC:11064 | -
Y+LAT2 Utilized transport | L-asparagine [cytoplasm] + L-isoleucine [extracellular space] + sodium(1+) [extracellular space] -> L-asparagine [extracellular space] + L-isoleucine [cytoplasm] + sodium(1+) [cytoplasm] | several | - | HGNC:11064 | -
Y+LAT2 Utilized transport | L-asparagine [extracellular space] + L-isoleucine [cytoplasm] + sodium(1+) [extracellular space] -> L-asparagine [cytoplasm] + L-isoleucine [extracellular space] + sodium(1+) [cytoplasm] | several | - | HGNC:11064 | -
Y+LAT2 Utilized transport | L-isoleucine [extracellular space] + L-methionine [cytoplasm] + sodium(1+) [extracellular space] -> L-isoleucine [cytoplasm] + L-methionine [extracellular space] + sodium(1+) [cytoplasm] | several | - | HGNC:11064 | -
Y+LAT2 Utilized transport | L-isoleucine [cytoplasm] + sodium(1+) [extracellular space] + L-serine [extracellular space] -> L-isoleucine [extracellular space] + sodium(1+) [cytoplasm] + L-serine [cytoplasm] | several | - | HGNC:11064 | -
Y+LAT2 Utilized transport | L-isoleucine [extracellular space] + sodium(1+) [extracellular space] + L-tryptophan [cytoplasm] -> L-isoleucine [cytoplasm] + sodium(1+) [cytoplasm] + L-tryptophan [extracellular space] | several | - | HGNC:11064 | -
Y+LAT2 Utilized transport | L-isoleucine [cytoplasm] + L-methionine [extracellular space] + sodium(1+) [extracellular space] -> L-isoleucine [extracellular space] + L-methionine [cytoplasm] + sodium(1+) [cytoplasm] | several | - | HGNC:11064 | -
Y+LAT2 Utilized transport | L-isoleucine [extracellular space] + sodium(1+) [extracellular space] + L-phenylalanine [cytoplasm] -> L-isoleucine [cytoplasm] + sodium(1+) [cytoplasm] + L-phenylalanine [extracellular space] | several | - | HGNC:11064 | -
Y+LAT2 Utilized transport | L-isoleucine [cytoplasm] + sodium(1+) [extracellular space] + L-tryptophan [extracellular space] -> L-isoleucine [extracellular space] + sodium(1+) [cytoplasm] + L-tryptophan [cytoplasm] | several | - | HGNC:11064 | -
Y+LAT2 Utilized transport | L-isoleucine [extracellular space] + sodium(1+) [extracellular space] + L-tyrosine [cytoplasm] -> L-isoleucine [cytoplasm] + sodium(1+) [cytoplasm] + L-tyrosine [extracellular space] | several | - | HGNC:11064 | -
Y+LAT2 Utilized transport | L-isoleucine [cytoplasm] + sodium(1+) [extracellular space] + L-phenylalanine [extracellular space] -> L-isoleucine [extracellular space] + sodium(1+) [cytoplasm] + L-phenylalanine [cytoplasm] | several | - | HGNC:11064 | -
Y+LAT2 Utilized transport | L-isoleucine [extracellular space] + L-leucine [cytoplasm] + sodium(1+) [extracellular space] -> L-isoleucine [cytoplasm] + L-leucine [extracellular space] + sodium(1+) [cytoplasm] | several | - | HGNC:11064 | -
Y+LAT2 Utilized transport | L-isoleucine [cytoplasm] + sodium(1+) [extracellular space] + L-tyrosine [extracellular space] -> L-isoleucine [extracellular space] + sodium(1+) [cytoplasm] + L-tyrosine [cytoplasm] | several | - | HGNC:11064 | -
Y+LAT2 Utilized transport | L-isoleucine [extracellular space] + sodium(1+) [extracellular space] + L-proline [cytoplasm] -> L-isoleucine [cytoplasm] + sodium(1+) [cytoplasm] + L-proline [extracellular space] | several | - | HGNC:11064 | -
Y+LAT2 Utilized transport | L-isoleucine [cytoplasm] + L-leucine [extracellular space] + sodium(1+) [extracellular space] -> L-isoleucine [extracellular space] + L-leucine [cytoplasm] + sodium(1+) [cytoplasm] | several | - | HGNC:11064 | -
Y+LAT2 Utilized transport | L-isoleucine [extracellular space] + sodium(1+) [extracellular space] + L-valine [cytoplasm] -> L-isoleucine [cytoplasm] + sodium(1+) [cytoplasm] + L-valine [extracellular space] | several | - | HGNC:11064 | -
Y+LAT2 Utilized transport | L-isoleucine [cytoplasm] + sodium(1+) [extracellular space] + L-proline [extracellular space] -> L-isoleucine [extracellular space] + sodium(1+) [cytoplasm] + L-proline [cytoplasm] | several | - | HGNC:11064 | -
Y+LAT2 Utilized transport | L-isoleucine [extracellular space] + sodium(1+) [extracellular space] + L-threonine [cytoplasm] -> L-isoleucine [cytoplasm] + sodium(1+) [cytoplasm] + L-threonine [extracellular space] | several | - | HGNC:11064 | -
Y+LAT2 Utilized transport | L-isoleucine [cytoplasm] + sodium(1+) [extracellular space] + L-valine [extracellular space] -> L-isoleucine [extracellular space] + sodium(1+) [cytoplasm] + L-valine [cytoplasm] | several | - | HGNC:11064 | -
Y+LAT2 Utilized transport | L-homoserine [cytoplasm] + L-isoleucine [extracellular space] + sodium(1+) [extracellular space] -> L-homoserine [extracellular space] + L-isoleucine [cytoplasm] + sodium(1+) [cytoplasm] | several | - | HGNC:11064 | -
L-homoserine via sodium symport | L-homoserine [extracellular space] + sodium(1+) [extracellular space] -> L-homoserine [cytoplasm] + sodium(1+) [cytoplasm] | several | - | HGNC:11057 or HGNC:11060 or HGNC:11061 | -
Y+LAT2 Utilized transport | glycine [extracellular space] + L-homoserine [cytoplasm] + sodium(1+) [extracellular space] -> glycine [cytoplasm] + L-homoserine [extracellular space] + sodium(1+) [cytoplasm] | several | - | HGNC:11064 | -
Y+LAT2 Utilized transport | glycine [cytoplasm] + sodium(1+) [extracellular space] + L-valine [extracellular space] -> glycine [extracellular space] + sodium(1+) [cytoplasm] + L-valine [cytoplasm] | several | - | HGNC:11064 | -
Y+LAT2 Utilized transport | glycine [extracellular space] + sodium(1+) [extracellular space] + L-valine [cytoplasm] -> glycine [cytoplasm] + sodium(1+) [cytoplasm] + L-valine [extracellular space] | several | - | HGNC:11064 | -
Y+LAT2 Utilized transport | glycine [cytoplasm] + sodium(1+) [extracellular space] + L-threonine [extracellular space] -> glycine [extracellular space] + sodium(1+) [cytoplasm] + L-threonine [cytoplasm] | several | - | HGNC:11064 | -
Y+LAT2 Utilized transport | glycine [extracellular space] + sodium(1+) [extracellular space] + L-threonine [cytoplasm] -> glycine [cytoplasm] + sodium(1+) [cytoplasm] + L-threonine [extracellular space] | several | - | HGNC:11064 | -

Subsystem: Transport, extracellular